# Peroxisome - Hydrogenophaga sp. YM1
KEGG pathway hyy04146
Organism: Hydrogenophaga sp. YM1 (Prokaryotes > Bacteria > Betaproteobacteria > Hydrogenophaga)
Projected from a reference pathway through KEGG orthologs, so not all of it need apply to this organism.
Class: Cellular Processes > Transport and catabolism

[Genes]
  JNX00_19350: CoA transferase [K01796; EC 5.1.99.4]
  JNX00_20540: CoA transferase [K01796; EC 5.1.99.4]
  JNX00_03970: AMP-binding protein [K01897; EC 6.2.1.3]
  JNX00_05540: AMP-binding protein [K01897; EC 6.2.1.3]
  JNX00_05680: AMP-binding protein [K01897; EC 6.2.1.3]
  JNX00_17665: long-chain fatty acid--CoA ligase [K01897; EC 6.2.1.3]
  JNX00_18255: AMP-binding protein [K01897; EC 6.2.1.3]
  JNX00_21565: long-chain-fatty-acid--CoA ligase [K01897; EC 6.2.1.3]
  JNX00_14110: malonyl-CoA decarboxylase [K01578; EC 4.1.1.9]
  icd (JNX00_13145): (GenBank) NADP-dependent isocitrate dehydrogenase [K00031; EC 1.1.1.42]
  JNX00_13155: NADP-dependent isocitrate dehydrogenase [K00031; EC 1.1.1.42]
  JNX00_02920: hydroxymethylglutaryl-CoA lyase [K01640; EC 4.1.3.4]
  JNX00_13285: catalase [K03781; EC 1.11.1.6]
  JNX00_13160: superoxide dismutase [Fe] [K04564; EC 1.15.1.1]
  JNX00_20605
